One subsystem of 2702.147 (emmamglass/Gardnerella_Pangenome), a genome-scale metabolic model of Gardnerella vaginalis: 19 reactions and 22 genes.
The model file names no subsystems; reactions are grouped by the subsystem or pathway that their identifiers have in BiGG, VMH, KEGG or MetaCyc, so a group may be only a fragment of its pathway.
Gene identifiers with a prefix, such as btp:D805_1366, appear to be sequence matches in KEGG and can belong to other species.

1. 2-Phospho-D-glycerate 2,3-phosphomutase, EC 5.4.2.1, 5.4.2.11, 5.4.2.12
   3-Phosphoglycerate <-> 2-Phospho-D-glycerate  (cytosol)
   Genes: btp:D805_1366 or dei:C4375_07845 or gvg:HMPREF0421_20538 or mib:UY43_C0001G0586 or bcho:BcFMB_06125

2. 14-3-2-protein, EC 4.2.1.11
   2-Phospho-D-glycerate <-> H2O + Phosphoenolpyruvate  (cytosol)
   Genes: gva:HMPREF0424_0662

3. ATP:pyruvate 2-O-phosphotransferase, EC 2.7.1.40
   ADP + Phosphoenolpyruvate + H+ <-> ATP + Pyruvate  (cytosol)
   Genes: gva:HMPREF0424_0607

4. (S)-Lactate:NAD+ oxidoreductase, EC 1.1.1.27
   L-Lactate + NAD <-> NADH + Pyruvate + H+  (cytosol)
   Genes: gva:HMPREF0424_0663

5. pyruvate dehydrogenase E1 component alpha subunit, EC 1.2.4.1, 2.2.1.6, 4.1.1.1
   Pyruvate + TPP + H+ -> CO2 + 2-Hydroxyethyl-ThPP  (cytosol)
   Genes: gva:HMPREF0424_1043

6. Glucokinase, EC 2.7.1.1, 2.7.1.2
   beta-D-Glucose + ATP <-> ADP + H+ + beta-D-Glucose 6-phosphate  (cytosol)
   Genes: gvh:HMPREF9231_0053

7. Glucose-6-Phosphate Isomerase, EC 5.1.3.15, 5.3.1.9
   D-glucose-6-phosphate <-> beta-D-Glucose 6-phosphate  (cytosol)
   Genes: gva:HMPREF0424_0343

8. Glucose-6-Phosphate Isomerase, EC 5.3.1.9
   beta-D-Glucose 6-phosphate <-> D-fructose-6-phosphate  (cytosol)
   Genes: gva:HMPREF0424_0343

9. Alpha-D-Glucose-1-Phosphate Phosphohydrolase, EC 3.1.3.10
   H2O + Glucose-1-phosphate -> Phosphate + ALPHA-D-GLUCOSE  (cytosol)
   Genes: gvh:HMPREF9231_1023

10. ATP:alpha-D-glucose 6-phosphotransferase, EC 2.7.1.1, 2.7.1.2
   ATP + ALPHA-D-GLUCOSE <-> ADP + H+ + 6-O-phosphonato-alpha-D-glucopyranose  (cytosol)
   Genes: gvh:HMPREF9231_0053

11. RXN-6182, EC 5.3.1.9
   6-O-phosphonato-alpha-D-glucopyranose <-> 6-O-phosphonato-beta-D-fructofuranose  (cytosol)
   Genes: gva:HMPREF0424_0343

12. Polyphosphate:D-glucose 6-phosphotransferase, EC 2.7.1.63
   ALPHA-D-GLUCOSE -> 6-O-phosphonato-alpha-D-glucopyranose  (cytosol)
   Genes: gva:HMPREF0424_0820

13. 3-PGK, EC 2.7.2.3
   ATP + 3-Phosphoglycerate <-> 1,3-Bisphospho-D-glycerate + ADP  (cytosol)
   Genes: gvg:HMPREF0421_20767 or dsd:GD606_04755

14. 3-phosphoglyceraldehyde dehydrogenase, EC 1.2.1.12, 1.2.1.59
   NAD + Phosphate + Glyceraldehyde3-phosphate <-> NADH + H+ + 1,3-Bisphospho-D-glycerate  (cytosol)
   Genes: gva:HMPREF0424_0471

15. Polyphosphate:D-glucose 6-phosphotransferase, EC 2.7.1.63
   beta-D-Glucose -> beta-D-Glucose 6-phosphate  (cytosol)
   Genes: gva:HMPREF0424_0820

16. Phosphoglucomutase, EC 5.4.2.2, 5.4.2.5
   Glucose-1-phosphate <-> D-glucose-6-phosphate  (cytosol)
   Genes: gva:HMPREF0424_0298 or salx:SALLE_v1c03860

17. 1,6-Diphosphofructose aldolase, EC 4.1.2.13
   1,6-di-O-phosphonato-beta-D-fructofuranose <-> Glycerone-phosphate + Glyceraldehyde3-phosphate  (cytosol)
   Genes: gva:HMPREF0424_0114

18. Triosephosphate Isomerase, EC 5.3.1.1
   Glyceraldehyde3-phosphate <-> Glycerone-phosphate  (cytosol)
   Genes: tgy:X802_05030 or gva:HMPREF0424_0907

19. ALCOHOL-DEHYDROG-RXN, EC 1.1.1.1, 1.1.1.71
   Ethanol + NAD <-> NADH + H+ + Acetaldehyde  (cytosol)
   Genes: gva:HMPREF0424_0254

Subsystem: Glycolysis / Gluconeogenesis